One subsystem of 1778.48 (emmamglass/ProbioticsAndWomensHealth), a genome-scale metabolic model of Mycobacterium gordonae: 17 reactions and 24 genes.
The model file names no subsystems; reactions are grouped by the subsystem or pathway that their identifiers have in BiGG, VMH, KEGG or MetaCyc, so a group may be only a fragment of its pathway.
Identifiers like alq:C7Y71_000395 are KEGG genes, often of other species, which seem to stand in for this genome's matching genes.

reaction | equation | compartment | EC | gene rule | PMID
L-Arogenate hydro-lyase (decarboxylating) | Pretyrosine + H+ -> L-Phenylalanine + H2O + CO2 | cytosol | 4.2.1.51, 4.2.1.91 | alq:C7Y71_000395 or rhz:RHPLAN_60260 or dts:BI380_21050 or mkn:MKAN_14330 or cun:Cul210932_2191 | -
Dahpsyn-Rxn.N | Phosphoenolpyruvate + H2O + D-Erythrose4-phosphate -> DAHP + Phosphate | cytosol | 2.5.1.54, 4.1.2.15 | mshg:MSG_03069 or sacg:FDZ84_20980 | -
3-Dehydroquinate-Synthase-Rxn.D | DAHP -> 5-Dehydroquinate + Phosphate | cytosol | 4.2.3.4 | mmae:MMARE11_20990 | -
3-DEHYDROQUINATE-DEHYDRATASE-RXN | 5-Dehydroquinate <-> H2O + 3-Dehydroshikimate | cytosol | 4.2.1.10 | mkn:MKAN_26465 | -
Shikimate 5-Dehydrogenase | Shikimate + NADP <-> 3-Dehydroshikimate + NADPH + H+ | cytosol | 1.1.1.25, 1.1.1.282 | mkn:MKAN_26430 | -
1-(2-Carboxyphenylamino)-1-deoxy-D-ribulose-5-phosphate | 1-(2-carboxyphenylamino)-1-deoxyribulose 5-phosphate + H+ -> H2O + CO2 + Indoleglycerol phosphate | cytosol | 4.1.1.48 | mshg:MSG_02270 | -
(1S,2R)-1-C-(Indol-3-Yl)Glycerol 3-Phosphate D-Glyceraldehyde-3-Phosphate-Lyase | Indoleglycerol phosphate <-> indol + Glyceraldehyde3-phosphate | cytosol | 4.1.2.8, 4.2.1.20 | mmi:MMAR_2414 or mkn:MKAN_27930 | -
L-Serine hydro-lyase (adding indoleglycerol-phosphate) | L-Serine + indol -> L-Tryptophan + H2O | cytosol | 4.2.1.122, 4.2.1.20 | mmi:MMAR_2414 or mkn:MKAN_27930 | -
ATP:shikimate 3-phosphotransferase | ATP + Shikimate <-> ADP + H+ + 3-phosphoshikimate | cytosol | 2.7.1.71 | mce:MCAN_25801 | -
3-Phosphoshikimate 1-Carboxyvinyltransferase | 3-phosphoshikimate + Phosphoenolpyruvate -> Phosphate + 5-O--1-Carboxyvinyl-3-phosphoshikimate | cytosol | 2.5.1.19 | mmi:MMAR_1320 | -
Chorismate Synthase | 5-O--1-Carboxyvinyl-3-phosphoshikimate -> Phosphate + Chorismate | cytosol | 4.2.3.5 | mshg:MSG_02002 | -
ANS | L-Glutamine + Chorismate -> Pyruvate + L-Glutamate + H+ + Anthranilate | cytosol | 4.1.3.27 | sen:SACE_5354 or mkn:MKAN_27910 | -
ANPRT | Anthranilate + PRPP -> N-5-phosphoribosyl-anthranilate + PPi + H+ | cytosol | 2.4.2.18 | daa:AKL17_1428 or sat:SYN_02590 or mcz:BN45_50518 | -
Chorismate Pyruvate-Lyase (Amino-Accepting; Anthranilate-Forming) | NH3 + Chorismate -> H2O + Pyruvate + H+ + Anthranilate | cytosol | 4.1.3.27 | sen:SACE_5354 or mkn:MKAN_27910 | -
Chorismate Mutase | Chorismate -> Prephenate | cytosol | 5.4.99.5 | mmal:CKJ54_11980 or mli:MULP_04772 | -
Prephenate Dehydratase | Prephenate + H+ -> Phenylpyruvate + H2O + CO2 | cytosol | 4.2.1.51, 4.2.1.91 | alq:C7Y71_000395 or rhz:RHPLAN_60260 or dts:BI380_21050 or mkn:MKAN_14330 or cun:Cul210932_2191 | -
Prephenate Dehydrogenase | NAD + Prephenate -> NADH + CO2 + p-hydroxyphenylpyruvate | cytosol | 1.3.1.12 | mkn:MKAN_13840 | -

Genes: mmi:MMAR_2414, mkn:MKAN_27930, alq:C7Y71_000395, rhz:RHPLAN_60260, dts:BI380_21050, mkn:MKAN_14330, cun:Cul210932_2191, daa:AKL17_1428, sat:SYN_02590, mcz:BN45_50518, mshg:MSG_03069, sacg:FDZ84_20980, mshg:MSG_02002, sen:SACE_5354, mkn:MKAN_27910, mmal:CKJ54_11980, mli:MULP_04772, mkn:MKAN_26430, mkn:MKAN_13840, mmae:MMARE11_20990, mshg:MSG_02270, mkn:MKAN_26465, mmi:MMAR_1320, mce:MCAN_25801

Subsystem: Phenylalanine, tyrosine and tryptophan biosynthesis